target_model_Cluster29_nrps (kaist-sbml/gem): Nitrogen Metabolism
Organism: an organism or community that the file does not name
3 reactions and 22 genes.

- H2O + Allantoin -> Allantoate + H+ in the cytoplasm. allantoinase (EC 3.5.2.5), encoded by SVEN_RS30590 or SVEN_RS05280 or SVEN_RS30310.
- Allantoate + H2O -> Urea + (-)-Ureidoglycolate in the cytoplasm. allantoicase, encoded by SVEN_RS11965 or SVEN_RS30315.
- 2 H+ [cytoplasm] + Menaquinol 9 [cytoplasm] + Nitrate [cytoplasm] -> 2 H+ [extracellular] + H2O [cytoplasm] + Menaquinone 9 [cytoplasm] + Nitrite [cytoplasm]. Nitrate reductase (menaquinol-9), encoded by (SCO0216 and SCO0217 and SCO0218 and SCO0219) or (SCO4947 and SCO4948 and SCO4949 and SCO4950) or (SCO6532 and SCO6533 and SCO6534 and SCO6535) or SVEN_RS35095 or SVEN_RS11130 or SVEN_RS15035 or SVEN_RS06490 or SVEN_RS02905.